Cardiolipin Biosynthesis CL(a-13:0/17:0/i-19:0/i-21:0) (SMP0224380)

Organism: Homo sapiens
Category: Metabolite Pathway / Metabolic

Summary
Cardiolipin (CL) is an important component of the inner mitochondrial membrane where it constitutes about 20% of the total lipid composition. It is essential for the optimal function of numerous enzymes that are involved in mitochondrial energy metabolism (Wikipedia). Cardiolipin biosynthesis occurs mainly in the mitochondria, but there also exists an alternative synthesis route for CDP-diacylglycerol that takes place in the endoplasmic reticulum. This second route may supplement this pathway. All membrane-localized enzymes are coloured dark green in the image. First, dihydroxyacetone phosphate (or glycerone phosphate) from glycolysis is used by the cytosolic enzyme glycerol-3-phosphate dehydrogenase [NAD(+)] to synthesize sn-glycerol 3-phosphate. Second, the mitochondrial outer membrane enzyme glycerol-3-phosphate acyltransferase esterifies an acyl-group to the sn-1 position of sn-glycerol 3-phosphate to form 1-acyl-sn-glycerol 3-phosphate (lysophosphatidic acid or LPA). Third, the enzyme 1-acyl-sn-glycerol-3-phosphate acyltransferase converts LPA into phosphatidic acid (PA or 1,2-diacyl-sn-glycerol 3-phosphate) by esterifying an acyl-group to the sn-2 position of the glycerol backbone. PA is then transferred to the inner mitochondrial membrane to continue cardiolipin synthesis. Fourth, magnesium-dependent phosphatidate cytidylyltransferase catalyzes the conversion of PA into CDP-diacylglycerol. Fifth, CDP-diacylglycerol--glycerol-3-phosphate 3-phosphatidyltransferase synthesizes phosphatidylglycerophosphate (PGP). Sixth, phosphatidylglycerophosphatase and protein-tyrosine phosphatase dephosphorylates PGP to form phosphatidylglycerol (PG). Last, cardiolipin synthase catalyzes the synthesis of cardiolipin by transferring a phosphatidyl group from a second CDP-diacylglycerol to PG. It requires a divalent metal cation cofactor.

Reactions among these elements
1. Dihydroxyacetone phosphate + NADH => Glycerol 3-phosphate + NAD; catalyst: Glycerol-3-phosphate dehydrogenase [NAD(+)], cytoplasmic (GPD1)
2. Anteisotridecanoyl-CoA + Glycerol 3-phosphate => Coenzyme A + LysoPA(a-13:0/0:0); catalyst: Glycerol-3-phosphate acyltransferase (GPAM)

Proteins
Glycerol-3-phosphate dehydrogenase [NAD(+)], cytoplasmic (GPD1, P21695); 1-Acyl-sn-glycerol-3-phosphate acyltransferase epsilon (AGPAT5, Q9NUQ2); Phosphatidate cytidylyltransferase 2 (CDS2, O95674); CDP-diacylglycerol--glycerol-3-phosphate 3-phosphatidyltransferase, mitochondrial (PGS1, Q32NB8); Phosphatidylglycerophosphatase and protein-tyrosine phosphatase 1 (PTPMT1, Q8WUK0); Cardiolipin synthase (CRLS1, Q9UJA2); Glycerol-3-phosphate acyltransferase

Genes in the diagram
GPAM

Metabolites
Anteisotridecanoyl-CoA; CDP-DG(i-19:0/i-21:0); Coenzyme A; Cytidine monophosphate; Cytidine triphosphate; Dihydroxyacetone phosphate; Glycerol 3-phosphate; Heptadecanoyl-CoA; Hydrogen Ion; LysoPA(a-13:0/0:0); NAD; NADH; PG(16:0/16:0); Phosphate; Pyrophosphate; Water

References
PMID 16678169, PMID 21173190, PMID 22409430, PMID 18238778, PMID 16460752, PMID 24549054, PMID 7772607, PMID 14702039, PMID 17974005